metacyc_16_0_correct_with_REVERSE (sthiele/pyasp): alpha-solanine/alpha-chaconine biosynthesis
Organism: an organism or community that the file does not name
6 reactions.
The model file names no subsystems; reactions are grouped by the subsystem or pathway that their identifiers have in BiGG, VMH, KEGG or MetaCyc, so a group may be only a fragment of its pathway.

1. RXN-8875
   solanidine: C27H44NO + UDP-D-galactose: C15H22N2O17P2 => H+: H + gamma-solanine: C33H54NO6 + UDP: C9H11N2O12P2  (CCO-CYTOSOL)

2. RXN-8880
   UDP-D-glucose: C15H22N2O17P2 + gamma-solanine: C33H54NO6 => 2 H+: H + beta-solanine: C39H63NO11 + UDP: C9H11N2O12P2  (CCO-CYTOSOL)

3. RXN-8884
   beta-solanine: C39H63NO11 + UDP-L-rhamnose: C15H22N2O16P2 => alpha-solanine: C45H74NO15 + UDP: C9H11N2O12P2  (CCO-CYTOSOL)

4. RXN-8882
   UDP-D-glucose: C15H22N2O17P2 + solanidine: C27H44NO => H+: H + gamma-chaconine: C33H54NO6 + UDP: C9H11N2O12P2  (CCO-CYTOSOL)

5. RXN-8881
   gamma-chaconine: C33H54NO6 + UDP-L-rhamnose: C15H22N2O16P2 => H+: H + beta-chaconine: C39H64NO10 + UDP: C9H11N2O12P2  (CCO-CYTOSOL)

6. RXN-8883
   beta-chaconine: C39H64NO10 + UDP-L-rhamnose: C15H22N2O16P2 => H+: H + alpha-chaconine: C45H74NO14 + UDP: C9H11N2O12P2  (CCO-CYTOSOL)